Reactions with no subsystem in an organism or community that the file does not name (part 1 of 2)
Subsystem of BmicrotiRI (maureencarey/paradigm), a genome-scale metabolic model of an organism or community that the file does not name. It holds 162 reactions and 58 genes.

- Glutaredoxin (oxidized) + 2 Reduced glutathione → Glutaredoxin (reduced) + Oxidized glutathione in the cytosol. Glutaredoxin reductase (EC 1.8.4.2), encoded by BMR1_02g02145-t32_1-p1 or BMR1_03g02100-t32_1-p1 or BMR1_03g03545-t32_1-p1. MetaNetX MNXR100431.
- Ceramide 1 Sphinganinen C240 + H+ + NADPH + O2 → Ceramide 2 Phytosphingosinen C240 + H2O + NADP+ in the cytosol. Ceramide 1 hydroxylase  24C, encoded by BmR1_04g05800-t32_1-p1. MetaNetX MNXR96638.
- 4-Methyl-2-oxopentanoate + H+ + Lipoamide → S-(3-Methylbutanoyl)-dihydrolipoamide + CO2 in the cytosol. 4-Methyl-2-oxopentanoate:lipoamide oxidoreductase(decarboxylating and acceptor-2-methylpropanoylating) (EC 1.2.4.4), encoded by BMR1_03g00768-t32_1-p1 and BmR1_04g05895-t32_1-p1. MetaNetX MNXR95029.
- Flavodoxin (oxidized) - obsolete + H+ + NADPH → Flavodoxin (reduced) - obsolete + NADP+ in the cytosol. Flavodoxin reductase (NADPH) (EC 1.19.1.1), encoded by BMR1_03g00665-t32_1-p1. KEGG R11485; MetaNetX MNXR99598.
- Ceramide 1 Sphinganinen C260 + H+ + NADPH + O2 → Ceramide 2 Phytosphingosinen C260 + H2O + NADP+ in the cytosol. Ceramide 1 hydroxylase  26C, encoded by BmR1_04g05800-t32_1-p1. MetaNetX MNXR96639.
- Fused thiol:disulfide interchange protein (oxidized) + Reduced thioredoxin → Fused thiol:disulfide interchange protein (reduced) + Oxidized thioredoxin in the cytosol. DsbD reductase, encoded by BMR1_03g01656-t32_1-p1 or BmR1_04g07072-t32_1-p1. MetaNetX MNXR97794.
- ATP + Beta-D-Fructose 6-phosphate → ADP + Beta-D-Fructose 1,6-bisphosphate + H+ in the cytosol. Phosphofructokinase, encoded by BMR1_02g02830-t32_1-p1.
- Beta-D-Fructose 1,6-bisphosphate → Dihydroxyacetone phosphate + Glyceraldehyde 3-phosphate in the cytosol. Fructose-bisphosphate aldolase, flagellar, encoded by BMR1_03g01800-t32_1-p1.
- Dihydroxyacetone phosphate + Hydrogen peroxide → Glycerol 3-phosphate + O2 in the cytosol. Glycerol-3-phosphate oxidase, encoded by BMR1_02g01560-t32_1-p1.
- 0.01 CDPdiacylglycerol yeast specific + Glycerol 3-phosphate → CMP + H+ + 0.01 Phosphatidylglycerophosphate yeast specific in the cytosol. CDP diacylglycerol  serine O phosphatidyltransferae  yeast specific  mitochondrial, encoded by BMR1_03g01620-t32_1-p1.
- Dihydroxyacetone phosphate + D-Erythrose 4-phosphate → Sedoheptulose 1,7-bisphosphate in the cytosol. Sedoheptulose 1,7-bisphosphate D-glyceraldehyde-3-phosphate-lyase, encoded by BMR1_03g01800-t32_1-p1.
- Beta-D-Fructose 1,6-bisphosphate → Dihydroxyacetone phosphate + Glyceraldehyde 3-phosphate in the cytosol. Fructose-bisphosphate aldolase, mitochondria, encoded by BMR1_03g01800-t32_1-p1.
- Beta-D-Fructose 1,6-bisphosphate → Dihydroxyacetone phosphate + Glyceraldehyde 3-phosphate in the cytosol. Fructose-bisphosphate aldolase, encoded by BMR1_03g01800-t32_1-p1.
- Apocytochrome c + Protoheme C34H30FeN4O4 → Cytochrome c in the cytosol. Heme c ligase (mitochondria), encoded by BmR1_04g08205-t32_1-p1.
- 2 H+ + 11-cis-Retinal → H2O + Rhodopsin in the cytosol. Rhodopsin retinyltransferase (spontaneous), encoded by BMR1_03g00165-t32_1-p1.
- 1.6 Photon (451 to 526 nm, blue/green) + Rhodopsin → Bathorhodopsin in the cytosol. Rhodopsin photoisomerase (spontaneous, light-requiring), encoded by BMR1_03g00165-t32_1-p1.
- Bathorhodopsin → Lumirhodopsin in the cytosol. Bathorhodopsin isomerase (spontaneous), encoded by BMR1_03g00165-t32_1-p1.
- Lumirhodopsin → Metarhodopsin in the cytosol. Lumirhodopsin isomerase (spontaneous), encoded by BMR1_03g00165-t32_1-p1.
- H2O + Metarhodopsin → 2 H+ + All-trans-Retinal in the cytosol. Metarhodopsin hydrolase (spontaneous), encoded by BMR1_03g00165-t32_1-p1.
- 2 5-Amino-4-oxopentanoate + H+ → 2 H2O + Porphobilinogen in the cytosol. Porphobilinogen synthase, encoded by BMR1_02g02930-t32_1-p1.
- H+ + NADH + Ubiquinone 6 → NAD+ + Ubiquinol 6 in the cytosol. NADH dehydrogenase  cytosolicmitochondrial, encoded by BMR1_01G01450-t32_1-p1.
- 2 Ferrocytochrome c6 + 0.5 O2 → 2 Ferricytochrome c6 + H2O + 2 H+ in the cytosol. Cytochrome c oxidase, synechocystis (2 protons), encoded by BmR1_mt00005-t36_1-p1.
- 3-Phospho-D-glyceroyl phosphate + ADP → 3-Phospho-D-glycerate + ATP in the cytosol. Phosphoglycerate kinase, chloroplast, encoded by BMR1_03g00625-t32_1-p1.
- H2O + Ubiquinone 6 + Spermidine → 1 3 Diaminopropane + 4-Aminobutanal + Ubiquinol 6 in the cytosol. Deoxyhypusine synthase  cytosolicmitochondrial, encoded by BMR1_01G02065-t32_1-p1.
- CoA + GTP + Succinate → GDP + Phosphate + Succinyl-CoA in the cytosol. Succinyl-CoA ligase (GDP-forming), encoded by BMR1_03g03440-t32_1-p1 and BmR1_04g06060-t32_1-p1.
- O Acetyl L homoserine + Reduced thioredoxin + Thiosulfate → Acetate + H+ + L-Homocysteine + Sulfite + Oxidized thioredoxin in the cytosol. O-acetyl-L-homoserine acetate-lyase, encoded by BMR1_02g04090-t32_1-p1 or BMR1_03g02466-t32_1-p1.
- ATP + H2O + L-Methionine → S-Adenosyl-L-methionine + H+ + Phosphate + Diphosphate in the cytosol. Methionine adenosyltransferase, mitochondria, encoded by BMR1_03g04775-t32_1-p1.
- 3 Hexaprenyl 4 5 dihydroxybenzoate + S-Adenosyl-L-methionine → 3 Hexaprenyl 4 hydroxy 5 methoxybenzoate + S-Adenosyl-L-homocysteine + H+ in the cytosol. S adenosyl L methionine3 hexaprenyl 4 5 dihydroxylate O methyltransferase  mitochondrial, encoded by BMR1_01G01140-t32_1-p1 and BMR1_03g02105-t32_1-p1.
- 2 hexaprenyl 3 methyl 5 hydroxy 6 methoxy 1 4 benzoquinone + S-Adenosyl-L-methionine → S-Adenosyl-L-homocysteine + H+ + Ubiquinone 6 in the cytosol. 2 hexaprenyl 3 methyl 5 hydroxy 6 methoxy 1 4 benzoquinone methyltransferase  mitochondrial, encoded by BMR1_01G01140-t32_1-p1 and BMR1_03g02105-t32_1-p1.
- 2-Octaprenyl-3-methyl-5-hydroxy-6-methoxy-1,4-benzoquinol (5 repeating units) + S-Adenosyl-L-methionine → S-Adenosyl-L-homocysteine + H+ + Ubiquinol 6 in the cytosol. DMQMT6m, encoded by BMR1_03g02105-t32_1-p1.
- 2-Octaprenyl-6-hydroxyphenol (5 repeating units) + S-Adenosyl-L-methionine → 2-Octaprenyl-6-methoxyphenol (5 repeating units) + S-Adenosyl-L-homocysteine + H+ in the cytosol. OHPHM6n, encoded by BMR1_02g02880-t32_1-p1.
- 2 Hexaprenyl 6 methoxy 1 4 benzoquinone + S-Adenosyl-L-methionine → 2 hexaprenyl 3 methyl 6 methoxy 1 4 benzoquinone + S-Adenosyl-L-homocysteine + H+ in the cytosol. 2 hexaprenyl 6 methoxy 1 4 benzoquinone methyltransferase  mitochondrial, encoded by BMR1_01G01140-t32_1-p1 and BMR1_03g02105-t32_1-p1.
- 2 hexaprenyl 3 methyl 6 methoxy 1 4 benzoquinone + 0.5 O2 → 2 hexaprenyl 3 methyl 5 hydroxy 6 methoxy 1 4 benzoquinone in the cytosol. 2 hexaprenyl 3 methyl 6 methoxy 1 4 benzoquinone monooxygenase  mitochondrial, encoded by BMR1_01G01140-t32_1-p1 and BMR1_03g02105-t32_1-p1.
- CoA + H+ + S Succinyldihydrolipoamide → Dihydrolipoamide + Succinyl-CoA in the cytosol. 2-oxoglutarate dehydrogenase E2 component, encoded by BMR1_02g00730-t32_1-p1.
- ATP + CoA + H+ + Succinate → ADP + Phosphate + Succinyl-CoA in the cytosol. Succinyl-CoA ligase (ADP-forming), encoded by BMR1_03g03440-t32_1-p1 and BmR1_04g06060-t32_1-p1.
- Dimethylallyl diphosphate + Isopentenyl diphosphate → Geranyl diphosphate + H+ + Diphosphate in the cytosol. Geranyl pyrophosphate synthase, chloroplast, encoded by BMR1_01G01090-t32_1-p1.
- Geranyl diphosphate + Isopentenyl diphosphate → Farnesyl diphosphate + H+ + Diphosphate in the cytosol. Farnesyl pyrophosphate synthase, chloroplast, encoded by BMR1_01G00130-t32_1-p1.
- Farnesyl diphosphate + Isopentenyl diphosphate → Geranylgeranyl diphosphate + H+ + Diphosphate in the cytosol. Geranylgeranyl diphosphate synthase, encoded by BMR1_01G01090-t32_1-p1.
- H2O + Diphosphate → 2 Phosphate in the cytosol. Inorganic diphosphatase, encoded by BMR1_01G02075-t32_1-p1.
- H2O + Diphosphate → 2 Phosphate in the cytosol. Inorganic pyrophosphatase, encoded by BMR1_01G02075-t32_1-p1.
- H+ + NADH + Ubiquinone 6 → NAD+ + Ubiquinol 6 in the cytosol. NADH dehydrogenase  mitochondrial, encoded by BMR1_01G01450-t32_1-p1.
- H+ + 0.01 Phosphatidylserine yeast specific → CO2 + 0.01 Phosphatidylethanolamine yeast specific in the cytosol. Phosphatidylserine decarboxylase  yeast specific  mitochondrial, encoded by BmR1_04g07045-t32_1-p1.
- 2-C-methyl-D-erythritol 4-phosphate + CTP → 4-(cytidine 5'-diphospho)-2-C-methyl-D-erythritol + Diphosphate in the cytosol. 2-C-methyl-D-erythritol 4-phosphate cytidylyltransferase, encoded by BMR1_01G02480-t32_1-p1.
- Ubiquinone 6 + Succinate → Fumarate + Ubiquinol 6 in the cytosol. Succinate dehydrogenase  ubiquinone 6   mitochondrial, encoded by BMR1_02g00530-t32_1-p1 and BmR1_04g07650-t32_1-p1.
- FADH2 + Ubiquinone 6 → FAD + Ubiquinol 6 in the cytosol. Succinate dehydrogenase  ubiquinone 6   mitochondrial, encoded by BMR1_02g00530-t32_1-p1 and BmR1_04g07650-t32_1-p1.
- 1,2-Diacyl-sn-glycerol (1-(11Z)-octadecenoyl,2-hexadecanoyl, 18:1(11Z)/16:0) + ATP → ADP + H+ + 1-(11Z)-octadecenoyl,2-hexadecanoyl-sn-glycerol 3-phosphate in the cytosol. Diacylglycerol kinase (18:1(11Z)/16:0), encoded by BmR1_04g07502-t32_1-p1.
- 2-C-methyl-D-erythritol 2,4-cyclodiphosphate + Protein dithiol → 1-hydroxy-2-methyl-2-(E)-butenyl 4-diphosphate + H2O + H+ + Protein disulfide in the cytosol. 4-hydroxy-3-methylbut-2-en-1-yl diphosphate synthase, encoded by BMR1_03g01825-t32_1-p1.
- Glycine + H+ + Lipoamide → S aminomethyldihydrolipoamide + CO2 in the cytosol. Glycine cleavage complex  lipoamide   mitochondrial, encoded by BMR1_03g04265-t32_1-p1.
- Apocytochrome c + Protoheme C34H30FeN4O4 → Cytochrome c in the cytosol. Heme c ligase (chloroplast), encoded by BmR1_04g08205-t32_1-p1.
- 2 Hexaprenyl 6 methoxyphenol + O2 → 2 Hexaprenyl 6 methoxy 1 4 benzoquinone + H2O in the cytosol. 2 Hexaprenyl 6 methoxyphenol monooxygenase  mitochondrial, encoded by BMR1_01G01140-t32_1-p1 and BMR1_03g02105-t32_1-p1.
- 4-Hydroxybenzoate + All trans Hexaprenyl diphosphate → 3 Hexaprenyl 4 hydroxybenzoate + Diphosphate in the cytosol. Hydroxybenzoate octaprenyltransferase  mitochondrial, encoded by BmR1_04g09587-t32_1-p1.
- H+ + NADH + O2 + Squalene → S Squalene 2 3 epoxide + H2O + NAD+ in the cytosol. Squalene epoxidase  endoplasmic reticular  NAD, encoded by BMR1_03g04371-t32_1-p1.
- ATP + GDP + H+ → ADP + GTP in the cytosol. ATP:GDP phosphotransferase, mitochondria, encoded by BMR1_02g03405-t32_1-p1.
- Heme O C49H56FeN4O5 + NADH + O2 → H2O + Heme A C49H55FeN4O6 + NAD+ in the cytosol. Heme O monooxygenase  mitochondrial, encoded by BMR1_02g00365-t32_1-p1 and BMR1_03g00286-t32_1-p1 and BmR1_04g05520-t32_1-p1.
- (S)-Dihydroorotate + H+ + O2 → Hydrogen peroxide + Orotate in the cytosol. Dihydroorotate oxidase, mitochondria, encoded by BMR1_01G03490-t32_1-p1.
- ATP + H2O → ADP + Chlorophyllide a + H+ + Phosphate in the cytosol. Chlorophyllide a transport via ABC system, thylakoid lumen, encoded by BMR1_02g01855-t32_1-p1.
- ATP + Chlorophyllide a + H2O → ADP + H+ + Phosphate in the cytosol. Chlorophyllide a transport via ABC system, thylakoid lumen, encoded by BMR1_02g01855-t32_1-p1.
- ATP + CoA + Itaconate → ADP + Itaconyl CoA + Phosphate in the cytosol. Itaconate  CoA ligase  ADP forming   mitochondrial, encoded by BMR1_03g03440-t32_1-p1.
- 0.1364 L-Alanyl-tRNA(Ala) + 0.1349 L-Arginyl-tRNA(Arg) + 0.6245 L-Asparaginyl-tRNA(Asn) + 0.2994 L-Aspartyl-tRNA(Asp) + 0.0674 L-Cysteinyl-tRNA(Cys) + 0.1 N Formylmethionyl tRNA + 0.1353 L-Glutaminyl-tRNA(Gln) + 0.3505 L-Glutamyl-tRNA(Glu) + 0.1827 Glycyl-tRNA(Gly) + 0.1063 L-Histidyl-tRNA(His) + 0.3566 L-Isoleucyl-tRNA(Ile) + 0.3405 L-Leucyl-tRNA(Leu) + 0.5124 L-Lysine-tRNA (Lys) + 0.1019 L-Methionyl-tRNA (Met) + 0.1823 L-Phenylalanyl-tRNA(Phe) + 0.1085 L-Prolyl-tRNA(Pro) + 0.3055 L-Seryl-tRNA(Ser) + 0.2045 L-Threonyl-tRNA(Thr) + 0.02095 L-Tryptophanyl-tRNA(Trp) + 0.1379 L-Tyrosyl-tRNA(Tyr) + 0.203 L-Valyl-tRNA(Val) → protein in the cytosol. protein aggregate reaction for biomass, no gene assigned.
- diacylglycerols (total) → diacyl - phosphatidylglycerol (total) in the cytosol. dgl_prod1, no gene assigned.
- 0.2 acyl - phosphatidylglycerol (total) + 4 diacyl - phosphatidylglycerol (total) + 35 Phosphatidylcholine (total) + 18 Phosphatidylethanolamine (total) + 1.5 Phosphatidylglycerol (total) + 4.25 Phosphatidylinositol (total) + 0.519 holesterol + 14 Sphingomyelin (generic) + 1.5 triacylglycerols (total) → lipid in the cytosol. lipid aggregate reaction for biomass, no gene assigned.
- 1 2 Diacyl sn glycerol didodecanoyl n C120 → diacyl - phosphatidylglycerol (total) in the cytosol. dgl_prod2, no gene assigned.
- 1 2 Diacyl sn glycerol dioctadec 11 enoyl n C181 → diacyl - phosphatidylglycerol (total) in the cytosol. dgl_prod8, no gene assigned.
- 1 2 Diacyl sn glycerol ditetradecanoyl n C140 → diacyl - phosphatidylglycerol (total) in the cytosol. dgl_prod3, no gene assigned.
- 1 2 Diacyl sn glycerol dihexadec 9 enoyl n C161 → diacyl - phosphatidylglycerol (total) in the cytosol. dgl_prod6, no gene assigned.
- 1 2 Diacyl sn glycerol dioctadecanoyl n C180 → diacyl - phosphatidylglycerol (total) in the cytosol. dgl_prod7, no gene assigned.
- 1 2 Diacyl sn glycerol ditetradec 7 enoyl n C141 → diacyl - phosphatidylglycerol (total) in the cytosol. dgl_prod4, no gene assigned.
- 1-octadec-9-enoyl-sn-glycerol 3-phosphate + Cis-octadec-11-enoyl-[acyl-carrier protein] (n-C18:1) → Acyl carrier protein + 1-(9Z)-octadecenoyl,2-(11Z)-octadecenoyl-sn-glycerol 3-phosphate in the cytosol. 1-octadec-9-enoyl-sn-glycerol 3-phosphateO-acyltransferase ((11Z)-C18:1) (ACP substrate), encoded by BMR1_03g01835-t32_1-p1.
- Acyl carrier protein + ATP + Octadecenoate (n-C18:1) → AMP + H+ + Cis-octadec-11-enoyl-[acyl-carrier protein] (n-C18:1) + Diphosphate in the cytosol. Long-chain-fatty-acid-[acyl-carrier-protein] ligase (18:1(11Z)), encoded by BMR1_01G02785-t32_1-p1.
- Acyl carrier protein + ATP + Octadecanoate (n-C18:0) → AMP + H+ + Octadecanoyl-ACP (n-C18:0ACP) + Diphosphate in the cytosol. Long-chain-fatty-acid-[acyl-carrier-protein] ligase (18:0), encoded by BMR1_01G02785-t32_1-p1.
- Oxidized ferredoxin + 4 NADPH + O2 + Octadecanoyl-ACP (n-C18:0ACP) → Reduced ferredoxin + 2 H2O + 4 NADP+ + Cis-octadec-9-enoyl-[acyl-carrier protein] ((9Z)-n-C18:1) in the cytosol. Stearoyl-[acyl-carrier-protein] delta9-desaturase ((9Z)-n-C18:1), encoded by BMR1_01G03290-t32_1-p1.
- 6 Reduced ferredoxin + Nitrite → 6 Oxidized ferredoxin + 2 H2O + 4 H+ + Ammonium in the cytosol. Ammonia:ferredoxin oxidoreductase, encoded by BMR1_01G03290-t32_1-p1.
- Digalactosyldiacylglycerol (1-(9Z,12Z)-octadecadienoyl,2-(7Z,10Z)-hexadecadienoyl, 18:2(9Z,12Z)/16:2(7Z,10Z)) + Oxidized ferredoxin + 4 NADPH + O2 → Digalactosyldiacylglycerol (1-(9Z,12Z)-octadecadienoyl,2-(4Z,7Z,10Z)-hexadecatrienoyl, 18:2(9Z,12Z)/16:3(4Z,7Z,10Z)) + Reduced ferredoxin + 2 H2O + 4 NADP+ in the cytosol. Digalatcosyldiacylglycerol 16-carbon delta4-desaturase (18:2(9Z,12Z)/16:3(4Z,7Z,10Z)), encoded by BMR1_01G03290-t32_1-p1.
- Digalactosyldiacylglycerol (1-(9Z,12Z)-octadecadienoyl,2-(4Z,7Z,10Z)-hexadecatrienoyl, 18:2(9Z,12Z)/16:3(4Z,7Z,10Z)) + Oxidized ferredoxin + 4 NADPH + O2 → Digalactosyldiacylglycerol (1-(9Z,12Z,15Z)-octadecatrienoyl,2-(4Z,7Z,10Z)-hexadecatrienoyl, 18:3(9Z,12Z,15Z)/16:3(4Z,7Z,10Z)) + Reduced ferredoxin + 2 H2O + 4 NADP+ in the cytosol. Omega-3 desaturase (18:3(9Z,12Z,15Z)/16:3(4Z,7Z,10Z)) (DGDG), encoded by BMR1_01G03290-t32_1-p1.
- Digalactosyldiacylglycerol (1-(9Z,12Z,15Z)-octadecatrienoyl,2-(4Z,7Z,10Z)-hexadecatrienoyl, 18:3(9Z,12Z,15Z)/16:3(4Z,7Z,10Z)) + Oxidized ferredoxin + 4 NADPH + O2 → Digalactosyldiacylglycerol (1-(9Z,12Z,15Z)-octadecatrienoyl,2-(4Z,7Z,10Z,13Z)-hexadecatetraenoyl, 18:3(9Z,12Z,15Z)/16:4(4Z,7Z,10Z,13Z)) + Reduced ferredoxin + 2 H2O + 4 NADP+ in the cytosol. Digalatcosyldiacylglycerol 16-carbon delta4-desaturase (18:3(9Z,12Z,15Z)/16:4(4Z,7Z,10Z,13Z)), encoded by BMR1_01G03290-t32_1-p1.
- Reduced ferredoxin + 2 Plastocyanin(Cu2+) → Oxidized ferredoxin + 4 H+ + 2 Plastocyanin(Cu+) in the cytosol. Cyclic Electron Flow, encoded by BMR1_01G03290-t32_1-p1.
- Oxidized ferredoxin + Monogalactosyldiacylglycerol (1-(9Z,12Z)-octadecadienoyl,2-(7Z,10Z)-hexadecadienoyl, 18:2(9Z,12Z)/16:2(7Z,10Z)) + 4 NADPH + O2 → Reduced ferredoxin + 2 H2O + Monogalactosyldiacylglycerol (1-(9Z,12Z)-octadecadienoyl,2-(4Z,7Z,10Z)-hexadecatrienoyl, 18:2(9Z,12Z)/16:3(4Z,7Z,10Z)) + 4 NADP+ in the cytosol. Monogalatcosyldiacylglycerol 16-carbon delta4-desaturase (18:2(9Z,12Z)/16:3(4Z,7Z,10Z)), encoded by BMR1_01G03290-t32_1-p1.
- 2-Oxoglutarate + 2 Reduced ferredoxin + L-Glutamine → 2 Oxidized ferredoxin + 2 L-Glutamate + 2 H+ in the cytosol. Glutamate synthase (ferrodoxin dependent), encoded by BMR1_01G03290-t32_1-p1.
- Digalactosyldiacylglycerol (1-(9Z)-octadecenoyl,2-hexadecanoyl, 18:1(9Z)/16:0) + Oxidized ferredoxin + 4 NADPH + O2 → Digalactosyldiacylglycerol (1-(9Z)-octadecenoyl,2-(7Z)-hexadecenoyl, 18:1(9Z)/16:1(7Z)) + Reduced ferredoxin + 2 H2O + 4 NADP+ in the cytosol. Digalatcosyldiacylglycerol palmitate delta7-desaturase (18:1(9Z)/16:1(7Z)), encoded by BMR1_01G03290-t32_1-p1.
- Digalactosyldiacylglycerol (1-(9Z)-octadecenoyl,2-(7Z)-hexadecenoyl, 18:1(9Z)/16:1(7Z)) + Oxidized ferredoxin + 4 NADPH + O2 → Digalactosyldiacylglycerol (1-(9Z,12Z)-octadecadienoyl,2-(7Z)-hexadecenoyl, 18:2(9Z,12Z)/16:1(7Z)) + Reduced ferredoxin + 2 H2O + 4 NADP+ in the cytosol. Omega-6 desaturase (18:2(9Z,12Z)/16:1(7Z)) (DGDG), encoded by BMR1_01G03290-t32_1-p1.
- Digalactosyldiacylglycerol (1-(9Z,12Z)-octadecadienoyl,2-(7Z)-hexadecenoyl, 18:2(9Z,12Z)/16:1(7Z)) + Oxidized ferredoxin + 4 NADPH + O2 → Digalactosyldiacylglycerol (1-(9Z,12Z)-octadecadienoyl,2-(7Z,10Z)-hexadecadienoyl, 18:2(9Z,12Z)/16:2(7Z,10Z)) + Reduced ferredoxin + 2 H2O + 4 NADP+ in the cytosol. Omega-6 desaturase (18:2(9Z,12Z)/16:2(7Z,10Z)) (DGDG), encoded by BMR1_01G03290-t32_1-p1.
- Digalactosyldiacylglycerol (1-(9Z,12Z)-octadecadienoyl,2-(7Z,10Z)-hexadecadienoyl, 18:2(9Z,12Z)/16:2(7Z,10Z)) + Oxidized ferredoxin + 4 NADPH + O2 → Digalactosyldiacylglycerol (1-(9Z,12Z,15Z)-octadecatrienoyl,2-(7Z,10Z)-hexadecadienoyl, 18:3(9Z,12Z,15Z)/16:2(7Z,10Z)) + Reduced ferredoxin + 2 H2O + 4 NADP+ in the cytosol. Omega-3 desaturase (18:3(9Z,12Z,15Z)/16:2(7Z,10Z)) (DGDG), encoded by BMR1_01G03290-t32_1-p1.
- Digalactosyldiacylglycerol (1-(9Z,12Z,15Z)-octadecatrienoyl,2-(7Z,10Z)-hexadecadienoyl, 18:3(9Z,12Z,15Z)/16:2(7Z,10Z)) + Oxidized ferredoxin + 4 NADPH + O2 → Digalactosyldiacylglycerol (1-(9Z,12Z,15Z)-octadecatrienoyl,2-(7Z,10Z,13Z)-hexadecatrienoyl, 18:3(9Z,12Z,15Z)/16:3(7Z,10Z,13Z)) + Reduced ferredoxin + 2 H2O + 4 NADP+ in the cytosol. Omega-3 desaturase (18:3(9Z,12Z,15Z)/16:3(7Z,10Z,13Z)) (DGDG), encoded by BMR1_01G03290-t32_1-p1.
- Digalactosyldiacylglycerol (1-(9Z,12Z,15Z)-octadecatrienoyl,2-(7Z,10Z,13Z)-hexadecatrienoyl, 18:3(9Z,12Z,15Z)/16:3(7Z,10Z,13Z)) + Oxidized ferredoxin + 4 NADPH + O2 → Digalactosyldiacylglycerol (1-(9Z,12Z,15Z)-octadecatrienoyl,2-(4Z,7Z,10Z,13Z)-hexadecatetraenoyl, 18:3(9Z,12Z,15Z)/16:4(4Z,7Z,10Z,13Z)) + Reduced ferredoxin + 2 H2O + 4 NADP+ in the cytosol. Omega-3 desaturase (18:3(9Z,12Z,15Z)/16:4(4Z,7Z,10Z,13Z)) (DGDG), encoded by BMR1_01G03290-t32_1-p1.
- Beta-Carotene + Reduced ferredoxin + O2 → Echinenone + Oxidized ferredoxin + H2O + 2 H+ in the cytosol. Beta-carotene ketolase, encoded by BMR1_01G03290-t32_1-p1.
- Oxidized ferredoxin + Monogalactosyldiacylglycerol (1-(9Z,12Z)-octadecadienoyl,2-(4Z,7Z,10Z)-hexadecatrienoyl, 18:2(9Z,12Z)/16:3(4Z,7Z,10Z)) + 4 NADPH + O2 → Reduced ferredoxin + 2 H2O + Monogalactosyldiacylglycerol (1-(9Z,12Z)-octadecadienoyl,2-(4Z,7Z,10Z,13Z)-hexadecatetraenoyl, 18:2(9Z,12Z)/16:4(4Z,7Z,10Z,13Z)) + 4 NADP+ in the cytosol. Omega-3 desaturase (18:2(9Z,12Z)/16:4(4Z,7Z,10Z,13Z)), encoded by BMR1_01G03290-t32_1-p1.
- Oxidized ferredoxin + Monogalactosyldiacylglycerol (1-(9Z,12Z)-octadecadienoyl,2-(4Z,7Z,10Z,13Z)-hexadecatetraenoyl, 18:2(9Z,12Z)/16:4(4Z,7Z,10Z,13Z)) + 4 NADPH + O2 → Reduced ferredoxin + 2 H2O + Monogalactosyldiacylglycerol (1-(9Z,12Z,15Z)-octadecatrienoyl,2-(4Z,7Z,10Z,13Z)-hexadecatetraenoyl, 18:3(9Z,12Z,15Z)/16:4(4Z,7Z,10Z,13Z)) + 4 NADP+ in the cytosol. Omega-3 desaturase (18:3(9Z,12Z,15Z)/16:4(4Z,7Z,10Z,13Z)) (MGDG), encoded by BMR1_01G03290-t32_1-p1.
- Oxidized ferredoxin + Monogalactosyldiacylglycerol (1-(9Z,12Z,15Z)-octadecatrienoyl,2-(7Z,10Z,13Z)-hexadecatrienoyl, 18:3(9Z,12Z,15Z)/16:3(7Z,10Z,13Z)) + 4 NADPH + O2 → Reduced ferredoxin + 2 H2O + Monogalactosyldiacylglycerol (1-(9Z,12Z,15Z)-octadecatrienoyl,2-(4Z,7Z,10Z,13Z)-hexadecatetraenoyl, 18:3(9Z,12Z,15Z)/16:4(4Z,7Z,10Z,13Z)) + 4 NADP+ in the cytosol. Omega-3 desaturase (18:3(9Z,12Z,15Z)/16:4(4Z,7Z,10Z,13Z)) (MGDG), encoded by BMR1_01G03290-t32_1-p1.
- Oxidized ferredoxin + 4 NADPH + O2 + Phosphatidylglycerol (1-(9Z)-octadecenoyl,2-hexadecanoyl, 18:1(9Z)/16:0) → Reduced ferredoxin + 2 H2O + 4 NADP+ + Phosphatidylglycerol (1-(9Z)-octadecenoyl,2-(3E)-hexadecenoyl, 18:1(9Z)/16:1(3E)) in the cytosol. Phosphatidylglycerol palmitate-delta3t-desaturase (18:1(9Z)/16:1(3E)), encoded by BMR1_01G03290-t32_1-p1.
- Oxidized ferredoxin + 4 NADPH + O2 + Phosphatidylglycerol (1-(9Z,12Z)-octadecadienoyl,2-hexadecanoyl, 18:2(9Z,12Z)/16:0) → Reduced ferredoxin + 2 H2O + 4 NADP+ + Phosphatidylglycerol (1-(9Z,12Z)-octadecadienoyl,2-(3E)-hexadecenoyl, 18:2(9Z,12Z)/16:1(3E)) in the cytosol. Phosphatidylglycerol palmitate-delta3t-desaturase (18:2(9Z,12Z)/16:1(3E)), encoded by BMR1_01G03290-t32_1-p1.
- Oxidized ferredoxin + Monogalactosyldiacylglycerol (1-(9Z)-octadecenoyl,2-(7Z)-hexadecenoyl, 18:1(9Z)/16:1(7Z)) + 4 NADPH + O2 → Reduced ferredoxin + 2 H2O + Monogalactosyldiacylglycerol (1-(9Z)-octadecenoyl,2-(7Z,10Z)-hexadecadienoyl, 18:1(9Z)/16:2(7Z,10Z)) + 4 NADP+ in the cytosol. Omega-6 desaturase (18:1(9Z)/16:2(7Z,10Z)) (MGDG), encoded by BMR1_01G03290-t32_1-p1.
- Oxidized ferredoxin + Monogalactosyldiacylglycerol (1-(9Z)-octadecenoyl,2-(7Z,10Z)-hexadecadienoyl, 18:1(9Z)/16:2(7Z,10Z)) + 4 NADPH + O2 → Reduced ferredoxin + 2 H2O + Monogalactosyldiacylglycerol (1-(9Z,12Z)-octadecadienoyl,2-(7Z,10Z)-hexadecadienoyl, 18:2(9Z,12Z)/16:2(7Z,10Z)) + 4 NADP+ in the cytosol. Omega-6 desaturase (18:2(9Z,12Z)/16:2(7Z,10Z)) (MGDG), encoded by BMR1_01G03290-t32_1-p1.
- Oxidized ferredoxin + Monogalactosyldiacylglycerol (1-(9Z,12Z)-octadecadienoyl,2-(7Z,10Z)-hexadecadienoyl, 18:2(9Z,12Z)/16:2(7Z,10Z)) + 4 NADPH + O2 → Reduced ferredoxin + 2 H2O + Monogalactosyldiacylglycerol (1-(9Z,12Z)-octadecadienoyl,2-(7Z,10Z,13Z)-hexadecatrienoyl, 18:2(9Z,12Z)/16:3(7Z,10Z,13Z)) + 4 NADP+ in the cytosol. Omega-3 desaturase (18:2(9Z,12Z)/16:3(7Z,10Z,13Z)) (MGDG), encoded by BMR1_01G03290-t32_1-p1.
- Oxidized ferredoxin + Monogalactosyldiacylglycerol (1-(9Z,12Z)-octadecadienoyl,2-(7Z,10Z,13Z)-hexadecatrienoyl, 18:2(9Z,12Z)/16:3(7Z,10Z,13Z)) + 4 NADPH + O2 → Reduced ferredoxin + 2 H2O + Monogalactosyldiacylglycerol (1-(9Z,12Z)-octadecadienoyl,2-(4Z,7Z,10Z,13Z)-hexadecatetraenoyl, 18:2(9Z,12Z)/16:4(4Z,7Z,10Z,13Z)) + 4 NADP+ in the cytosol. Monogalatcosyldiacylglycerol 16-carbon delta4-desaturase (18:2(9Z,12Z)/16:4(4Z,7Z,10Z,13Z)), encoded by BMR1_01G03290-t32_1-p1.